pcSecKmarx (edkerk/pcSecYeastSpecies): Reactions with no subsystem (part 101 of 112)
Organism: an organism or community that the file does not name
17112 reactions and 738 genes.

- 1277 ATP + 2554 H2O + 1277 GTP + 30 Val-tRNA(Val) + 43 Ile-tRNA(Ile) + 70 Leu-tRNA(Leu) + 4 Trp-tRNA(Trp) + 7 Met-tRNA(Met) + 5 Cys-tRNA(Cys) + 12 His-tRNA(His) + 27 Tyr-tRNA(Tyr) + 40 Ala-tRNA(Ala) + 36 Asn-tRNA(Asn) + 20 Gln-tRNA(Gln) + 17 Gly-tRNA(Gly) + 84 Lys-tRNA(Lys) + 23 Phe-tRNA(Phe) + 20 Pro-tRNA(Pro) + 57 Ser-tRNA(Ser) + 28 Thr-tRNA(Thr) + 45 Asp-tRNA(Asp) + 22 s_0428 + 48 s_0748 -> 2554 H+ + 1277 ADP + 2554 phosphate + 1277 GDP + 30 tRNA(Val), cytoplasmic + 43 tRNA(Ile), cytoplasmic + 70 tRNA(Leu), cytoplasmic + 4 tRNA(Trp), cytoplasmic + 7 tRNA(Met), cytoplasmic + 5 tRNA(Cys), cytoplasmic + 12 tRNA(His), cytoplasmic + 27 tRNA(Tyr), cytoplasmic + 40 tRNA(Ala), cytoplasmic + 36 tRNA(Asn), cytoplasmic + 20 tRNA(Gln), cytoplasmic + 17 tRNA(Gly), cytoplasmic + 84 tRNA(Lys), cytoplasmic + 23 tRNA(Phe), cytoplasmic + 20 tRNA(Pro), cytoplasmic + 57 tRNA(Ser), cytoplasmic + 28 tRNA(Thr), cytoplasmic + 45 tRNA(Asp), cytoplasmic + 22 s_1583 + 48 s_1591 + KLMA 40545 peptide in the cytoplasm. r_KLMA_40545_peptide_translation, no gene assigned.
- 1777 ATP + 3554 H2O + 1777 GTP + 64 Val-tRNA(Val) + 50 Ile-tRNA(Ile) + 81 Leu-tRNA(Leu) + 19 Trp-tRNA(Trp) + 6 Met-tRNA(Met) + 7 Cys-tRNA(Cys) + 14 His-tRNA(His) + 33 Tyr-tRNA(Tyr) + 56 Ala-tRNA(Ala) + 43 Asn-tRNA(Asn) + 25 Gln-tRNA(Gln) + 66 Gly-tRNA(Gly) + 64 Lys-tRNA(Lys) + 45 Phe-tRNA(Phe) + 33 Pro-tRNA(Pro) + 55 Ser-tRNA(Ser) + 51 Thr-tRNA(Thr) + 66 Asp-tRNA(Asp) + 27 s_0428 + 83 s_0748 -> 3554 H+ + 1777 ADP + 3554 phosphate + 1777 GDP + 64 tRNA(Val), cytoplasmic + 50 tRNA(Ile), cytoplasmic + 81 tRNA(Leu), cytoplasmic + 19 tRNA(Trp), cytoplasmic + 6 tRNA(Met), cytoplasmic + 7 tRNA(Cys), cytoplasmic + 14 tRNA(His), cytoplasmic + 33 tRNA(Tyr), cytoplasmic + 56 tRNA(Ala), cytoplasmic + 43 tRNA(Asn), cytoplasmic + 25 tRNA(Gln), cytoplasmic + 66 tRNA(Gly), cytoplasmic + 64 tRNA(Lys), cytoplasmic + 45 tRNA(Phe), cytoplasmic + 33 tRNA(Pro), cytoplasmic + 55 tRNA(Ser), cytoplasmic + 51 tRNA(Thr), cytoplasmic + 66 tRNA(Asp), cytoplasmic + 27 s_1583 + 83 s_1591 + KLMA 40560 peptide in the cytoplasm. r_KLMA_40560_peptide_translation, no gene assigned.
- 1069 ATP + 2138 H2O + 1069 GTP + 44 Val-tRNA(Val) + 36 Ile-tRNA(Ile) + 64 Leu-tRNA(Leu) + 7 Trp-tRNA(Trp) + 12 Met-tRNA(Met) + 3 Cys-tRNA(Cys) + 10 His-tRNA(His) + 17 Tyr-tRNA(Tyr) + 20 Ala-tRNA(Ala) + 40 Asn-tRNA(Asn) + 21 Gln-tRNA(Gln) + 19 Gly-tRNA(Gly) + 26 Lys-tRNA(Lys) + 24 Phe-tRNA(Phe) + 27 Pro-tRNA(Pro) + 49 Ser-tRNA(Ser) + 28 Thr-tRNA(Thr) + 32 Asp-tRNA(Asp) + 19 s_0428 + 36 s_0748 -> 2138 H+ + 1069 ADP + 2138 phosphate + 1069 GDP + 44 tRNA(Val), cytoplasmic + 36 tRNA(Ile), cytoplasmic + 64 tRNA(Leu), cytoplasmic + 7 tRNA(Trp), cytoplasmic + 12 tRNA(Met), cytoplasmic + 3 tRNA(Cys), cytoplasmic + 10 tRNA(His), cytoplasmic + 17 tRNA(Tyr), cytoplasmic + 20 tRNA(Ala), cytoplasmic + 40 tRNA(Asn), cytoplasmic + 21 tRNA(Gln), cytoplasmic + 19 tRNA(Gly), cytoplasmic + 26 tRNA(Lys), cytoplasmic + 24 tRNA(Phe), cytoplasmic + 27 tRNA(Pro), cytoplasmic + 49 tRNA(Ser), cytoplasmic + 28 tRNA(Thr), cytoplasmic + 32 tRNA(Asp), cytoplasmic + 19 s_1583 + 36 s_1591 + KLMA 40599 peptide in the cytoplasm. r_KLMA_40599_peptide_translation, no gene assigned.
- 1247 ATP + 2494 H2O + 1247 GTP + 30 Val-tRNA(Val) + 39 Ile-tRNA(Ile) + 77 Leu-tRNA(Leu) + 6 Trp-tRNA(Trp) + 14 Met-tRNA(Met) + 8 Cys-tRNA(Cys) + 13 His-tRNA(His) + 19 Tyr-tRNA(Tyr) + 30 Ala-tRNA(Ala) + 36 Asn-tRNA(Asn) + 25 Gln-tRNA(Gln) + 17 Gly-tRNA(Gly) + 45 Lys-tRNA(Lys) + 22 Phe-tRNA(Phe) + 29 Pro-tRNA(Pro) + 61 Ser-tRNA(Ser) + 24 Thr-tRNA(Thr) + 41 Asp-tRNA(Asp) + 22 s_0428 + 65 s_0748 -> 2494 H+ + 1247 ADP + 2494 phosphate + 1247 GDP + 30 tRNA(Val), cytoplasmic + 39 tRNA(Ile), cytoplasmic + 77 tRNA(Leu), cytoplasmic + 6 tRNA(Trp), cytoplasmic + 14 tRNA(Met), cytoplasmic + 8 tRNA(Cys), cytoplasmic + 13 tRNA(His), cytoplasmic + 19 tRNA(Tyr), cytoplasmic + 30 tRNA(Ala), cytoplasmic + 36 tRNA(Asn), cytoplasmic + 25 tRNA(Gln), cytoplasmic + 17 tRNA(Gly), cytoplasmic + 45 tRNA(Lys), cytoplasmic + 22 tRNA(Phe), cytoplasmic + 29 tRNA(Pro), cytoplasmic + 61 tRNA(Ser), cytoplasmic + 24 tRNA(Thr), cytoplasmic + 41 tRNA(Asp), cytoplasmic + 22 s_1583 + 65 s_1591 + KLMA 40601 peptide in the cytoplasm. r_KLMA_40601_peptide_translation, no gene assigned.
- 427 ATP + 854 H2O + 427 GTP + 17 Val-tRNA(Val) + 13 Ile-tRNA(Ile) + 21 Leu-tRNA(Leu) + 2 Trp-tRNA(Trp) + 4 Met-tRNA(Met) + 3 Cys-tRNA(Cys) + His-tRNA(His) + 5 Tyr-tRNA(Tyr) + 16 Ala-tRNA(Ala) + 13 Asn-tRNA(Asn) + 10 Gln-tRNA(Gln) + 11 Gly-tRNA(Gly) + 10 Lys-tRNA(Lys) + 12 Phe-tRNA(Phe) + 3 Pro-tRNA(Pro) + 17 Ser-tRNA(Ser) + 5 Thr-tRNA(Thr) + 14 Asp-tRNA(Asp) + 19 s_0428 + 17 s_0748 -> 854 H+ + 427 ADP + 854 phosphate + 427 GDP + 17 tRNA(Val), cytoplasmic + 13 tRNA(Ile), cytoplasmic + 21 tRNA(Leu), cytoplasmic + 2 tRNA(Trp), cytoplasmic + 4 tRNA(Met), cytoplasmic + 3 tRNA(Cys), cytoplasmic + tRNA(His), cytoplasmic + 5 tRNA(Tyr), cytoplasmic + 16 tRNA(Ala), cytoplasmic + 13 tRNA(Asn), cytoplasmic + 10 tRNA(Gln), cytoplasmic + 11 tRNA(Gly), cytoplasmic + 10 tRNA(Lys), cytoplasmic + 12 tRNA(Phe), cytoplasmic + 3 tRNA(Pro), cytoplasmic + 17 tRNA(Ser), cytoplasmic + 5 tRNA(Thr), cytoplasmic + 14 tRNA(Asp), cytoplasmic + 19 s_1583 + 17 s_1591 + KLMA 40604 peptide in the cytoplasm. r_KLMA_40604_peptide_translation, no gene assigned.
- 389 ATP + 778 H2O + 389 GTP + 6 Val-tRNA(Val) + 5 Ile-tRNA(Ile) + 34 Leu-tRNA(Leu) + 2 Trp-tRNA(Trp) + 9 Met-tRNA(Met) + 5 Cys-tRNA(Cys) + 2 Tyr-tRNA(Tyr) + 12 Ala-tRNA(Ala) + 19 Asn-tRNA(Asn) + 15 Gln-tRNA(Gln) + 4 Gly-tRNA(Gly) + 13 Lys-tRNA(Lys) + 5 Phe-tRNA(Phe) + 9 Pro-tRNA(Pro) + 6 Ser-tRNA(Ser) + 10 Thr-tRNA(Thr) + 15 Asp-tRNA(Asp) + 12 s_0428 + 11 s_0748 -> 778 H+ + 389 ADP + 778 phosphate + 389 GDP + 6 tRNA(Val), cytoplasmic + 5 tRNA(Ile), cytoplasmic + 34 tRNA(Leu), cytoplasmic + 2 tRNA(Trp), cytoplasmic + 9 tRNA(Met), cytoplasmic + 5 tRNA(Cys), cytoplasmic + 2 tRNA(Tyr), cytoplasmic + 12 tRNA(Ala), cytoplasmic + 19 tRNA(Asn), cytoplasmic + 15 tRNA(Gln), cytoplasmic + 4 tRNA(Gly), cytoplasmic + 13 tRNA(Lys), cytoplasmic + 5 tRNA(Phe), cytoplasmic + 9 tRNA(Pro), cytoplasmic + 6 tRNA(Ser), cytoplasmic + 10 tRNA(Thr), cytoplasmic + 15 tRNA(Asp), cytoplasmic + 12 s_1583 + 11 s_1591 + KLMA 50133 peptide in the cytoplasm. r_KLMA_50133_peptide_translation, no gene assigned.
- 441 ATP + 882 H2O + 441 GTP + 19 Val-tRNA(Val) + 11 Ile-tRNA(Ile) + 28 Leu-tRNA(Leu) + 6 Trp-tRNA(Trp) + 6 Met-tRNA(Met) + 2 His-tRNA(His) + 6 Tyr-tRNA(Tyr) + 20 Ala-tRNA(Ala) + 8 Asn-tRNA(Asn) + 11 Gln-tRNA(Gln) + 10 Gly-tRNA(Gly) + 19 Lys-tRNA(Lys) + 9 Phe-tRNA(Phe) + 15 Pro-tRNA(Pro) + 11 Ser-tRNA(Ser) + 14 Thr-tRNA(Thr) + 9 Asp-tRNA(Asp) + 5 s_0428 + 11 s_0748 -> 882 H+ + 441 ADP + 882 phosphate + 441 GDP + 19 tRNA(Val), cytoplasmic + 11 tRNA(Ile), cytoplasmic + 28 tRNA(Leu), cytoplasmic + 6 tRNA(Trp), cytoplasmic + 6 tRNA(Met), cytoplasmic + 2 tRNA(His), cytoplasmic + 6 tRNA(Tyr), cytoplasmic + 20 tRNA(Ala), cytoplasmic + 8 tRNA(Asn), cytoplasmic + 11 tRNA(Gln), cytoplasmic + 10 tRNA(Gly), cytoplasmic + 19 tRNA(Lys), cytoplasmic + 9 tRNA(Phe), cytoplasmic + 15 tRNA(Pro), cytoplasmic + 11 tRNA(Ser), cytoplasmic + 14 tRNA(Thr), cytoplasmic + 9 tRNA(Asp), cytoplasmic + 5 s_1583 + 11 s_1591 + KLMA 50145 peptide in the cytoplasm. r_KLMA_50145_peptide_translation, no gene assigned.
- 1179 ATP + 2358 H2O + 1179 GTP + 24 Val-tRNA(Val) + 28 Ile-tRNA(Ile) + 80 Leu-tRNA(Leu) + 6 Trp-tRNA(Trp) + 11 Met-tRNA(Met) + 2 Cys-tRNA(Cys) + 9 His-tRNA(His) + 30 Tyr-tRNA(Tyr) + 40 Ala-tRNA(Ala) + 30 Asn-tRNA(Asn) + 20 Gln-tRNA(Gln) + 21 Gly-tRNA(Gly) + 61 Lys-tRNA(Lys) + 24 Phe-tRNA(Phe) + 16 Pro-tRNA(Pro) + 56 Ser-tRNA(Ser) + 22 Thr-tRNA(Thr) + 35 Asp-tRNA(Asp) + 27 s_0428 + 47 s_0748 -> 2358 H+ + 1179 ADP + 2358 phosphate + 1179 GDP + 24 tRNA(Val), cytoplasmic + 28 tRNA(Ile), cytoplasmic + 80 tRNA(Leu), cytoplasmic + 6 tRNA(Trp), cytoplasmic + 11 tRNA(Met), cytoplasmic + 2 tRNA(Cys), cytoplasmic + 9 tRNA(His), cytoplasmic + 30 tRNA(Tyr), cytoplasmic + 40 tRNA(Ala), cytoplasmic + 30 tRNA(Asn), cytoplasmic + 20 tRNA(Gln), cytoplasmic + 21 tRNA(Gly), cytoplasmic + 61 tRNA(Lys), cytoplasmic + 24 tRNA(Phe), cytoplasmic + 16 tRNA(Pro), cytoplasmic + 56 tRNA(Ser), cytoplasmic + 22 tRNA(Thr), cytoplasmic + 35 tRNA(Asp), cytoplasmic + 27 s_1583 + 47 s_1591 + KLMA 50340 peptide in the cytoplasm. r_KLMA_50340_peptide_translation, no gene assigned.
- 2679 ATP + 5358 H2O + 2679 GTP + 73 Val-tRNA(Val) + 61 Ile-tRNA(Ile) + 121 Leu-tRNA(Leu) + 12 Trp-tRNA(Trp) + 25 Met-tRNA(Met) + 7 Cys-tRNA(Cys) + 26 His-tRNA(His) + 48 Tyr-tRNA(Tyr) + 89 Ala-tRNA(Ala) + 86 Asn-tRNA(Asn) + 83 Gln-tRNA(Gln) + 46 Gly-tRNA(Gly) + 73 Lys-tRNA(Lys) + 45 Phe-tRNA(Phe) + 71 Pro-tRNA(Pro) + 152 Ser-tRNA(Ser) + 79 Thr-tRNA(Thr) + 84 Asp-tRNA(Asp) + 68 s_0428 + 90 s_0748 -> 5358 H+ + 2679 ADP + 5358 phosphate + 2679 GDP + 73 tRNA(Val), cytoplasmic + 61 tRNA(Ile), cytoplasmic + 121 tRNA(Leu), cytoplasmic + 12 tRNA(Trp), cytoplasmic + 25 tRNA(Met), cytoplasmic + 7 tRNA(Cys), cytoplasmic + 26 tRNA(His), cytoplasmic + 48 tRNA(Tyr), cytoplasmic + 89 tRNA(Ala), cytoplasmic + 86 tRNA(Asn), cytoplasmic + 83 tRNA(Gln), cytoplasmic + 46 tRNA(Gly), cytoplasmic + 73 tRNA(Lys), cytoplasmic + 45 tRNA(Phe), cytoplasmic + 71 tRNA(Pro), cytoplasmic + 152 tRNA(Ser), cytoplasmic + 79 tRNA(Thr), cytoplasmic + 84 tRNA(Asp), cytoplasmic + 68 s_1583 + 90 s_1591 + KLMA 50374 peptide in the cytoplasm. r_KLMA_50374_peptide_translation, no gene assigned.
- 297 ATP + 594 H2O + 297 GTP + 3 Val-tRNA(Val) + 8 Ile-tRNA(Ile) + 14 Leu-tRNA(Leu) + 2 Trp-tRNA(Trp) + 9 Met-tRNA(Met) + His-tRNA(His) + 4 Tyr-tRNA(Tyr) + 5 Ala-tRNA(Ala) + 6 Asn-tRNA(Asn) + 16 Gln-tRNA(Gln) + 11 Gly-tRNA(Gly) + 9 Lys-tRNA(Lys) + 9 Phe-tRNA(Phe) + Pro-tRNA(Pro) + 19 Ser-tRNA(Ser) + 10 Thr-tRNA(Thr) + 8 Asp-tRNA(Asp) + 8 s_0428 + 5 s_0748 -> 594 H+ + 297 ADP + 594 phosphate + 297 GDP + 3 tRNA(Val), cytoplasmic + 8 tRNA(Ile), cytoplasmic + 14 tRNA(Leu), cytoplasmic + 2 tRNA(Trp), cytoplasmic + 9 tRNA(Met), cytoplasmic + tRNA(His), cytoplasmic + 4 tRNA(Tyr), cytoplasmic + 5 tRNA(Ala), cytoplasmic + 6 tRNA(Asn), cytoplasmic + 16 tRNA(Gln), cytoplasmic + 11 tRNA(Gly), cytoplasmic + 9 tRNA(Lys), cytoplasmic + 9 tRNA(Phe), cytoplasmic + tRNA(Pro), cytoplasmic + 19 tRNA(Ser), cytoplasmic + 10 tRNA(Thr), cytoplasmic + 8 tRNA(Asp), cytoplasmic + 8 s_1583 + 5 s_1591 + KLMA 50394 peptide in the cytoplasm. r_KLMA_50394_peptide_translation, no gene assigned.
- 907 ATP + 1814 H2O + 907 GTP + 28 Val-tRNA(Val) + 37 Ile-tRNA(Ile) + 38 Leu-tRNA(Leu) + 5 Trp-tRNA(Trp) + 13 Met-tRNA(Met) + 5 Cys-tRNA(Cys) + 6 His-tRNA(His) + 21 Tyr-tRNA(Tyr) + 19 Ala-tRNA(Ala) + 16 Asn-tRNA(Asn) + 22 Gln-tRNA(Gln) + 21 Gly-tRNA(Gly) + 39 Lys-tRNA(Lys) + 18 Phe-tRNA(Phe) + 25 Pro-tRNA(Pro) + 41 Ser-tRNA(Ser) + 24 Thr-tRNA(Thr) + 21 Asp-tRNA(Asp) + 22 s_0428 + 32 s_0748 -> 1814 H+ + 907 ADP + 1814 phosphate + 907 GDP + 28 tRNA(Val), cytoplasmic + 37 tRNA(Ile), cytoplasmic + 38 tRNA(Leu), cytoplasmic + 5 tRNA(Trp), cytoplasmic + 13 tRNA(Met), cytoplasmic + 5 tRNA(Cys), cytoplasmic + 6 tRNA(His), cytoplasmic + 21 tRNA(Tyr), cytoplasmic + 19 tRNA(Ala), cytoplasmic + 16 tRNA(Asn), cytoplasmic + 22 tRNA(Gln), cytoplasmic + 21 tRNA(Gly), cytoplasmic + 39 tRNA(Lys), cytoplasmic + 18 tRNA(Phe), cytoplasmic + 25 tRNA(Pro), cytoplasmic + 41 tRNA(Ser), cytoplasmic + 24 tRNA(Thr), cytoplasmic + 21 tRNA(Asp), cytoplasmic + 22 s_1583 + 32 s_1591 + KLMA 50404 peptide in the cytoplasm. r_KLMA_50404_peptide_translation, no gene assigned.
- 421 ATP + 842 H2O + 421 GTP + 11 Val-tRNA(Val) + 17 Ile-tRNA(Ile) + 19 Leu-tRNA(Leu) + 2 Trp-tRNA(Trp) + 10 Met-tRNA(Met) + 4 Cys-tRNA(Cys) + 3 His-tRNA(His) + 8 Tyr-tRNA(Tyr) + 16 Ala-tRNA(Ala) + 12 Asn-tRNA(Asn) + 8 Gln-tRNA(Gln) + 8 Gly-tRNA(Gly) + 12 Lys-tRNA(Lys) + 14 Phe-tRNA(Phe) + 5 Pro-tRNA(Pro) + 13 Ser-tRNA(Ser) + 16 Thr-tRNA(Thr) + 12 Asp-tRNA(Asp) + 8 s_0428 + 12 s_0748 -> 842 H+ + 421 ADP + 842 phosphate + 421 GDP + 11 tRNA(Val), cytoplasmic + 17 tRNA(Ile), cytoplasmic + 19 tRNA(Leu), cytoplasmic + 2 tRNA(Trp), cytoplasmic + 10 tRNA(Met), cytoplasmic + 4 tRNA(Cys), cytoplasmic + 3 tRNA(His), cytoplasmic + 8 tRNA(Tyr), cytoplasmic + 16 tRNA(Ala), cytoplasmic + 12 tRNA(Asn), cytoplasmic + 8 tRNA(Gln), cytoplasmic + 8 tRNA(Gly), cytoplasmic + 12 tRNA(Lys), cytoplasmic + 14 tRNA(Phe), cytoplasmic + 5 tRNA(Pro), cytoplasmic + 13 tRNA(Ser), cytoplasmic + 16 tRNA(Thr), cytoplasmic + 12 tRNA(Asp), cytoplasmic + 8 s_1583 + 12 s_1591 + KLMA 50417 peptide in the cytoplasm. r_KLMA_50417_peptide_translation, no gene assigned.
- 319 ATP + 638 H2O + 319 GTP + 12 Val-tRNA(Val) + 9 Ile-tRNA(Ile) + 13 Leu-tRNA(Leu) + Trp-tRNA(Trp) + 6 Met-tRNA(Met) + 3 His-tRNA(His) + 12 Tyr-tRNA(Tyr) + 4 Ala-tRNA(Ala) + 11 Asn-tRNA(Asn) + 4 Gln-tRNA(Gln) + 9 Gly-tRNA(Gly) + 10 Lys-tRNA(Lys) + 12 Phe-tRNA(Phe) + 8 Pro-tRNA(Pro) + 10 Ser-tRNA(Ser) + 13 Thr-tRNA(Thr) + 9 Asp-tRNA(Asp) + 5 s_0428 + 8 s_0748 -> 638 H+ + 319 ADP + 638 phosphate + 319 GDP + 12 tRNA(Val), cytoplasmic + 9 tRNA(Ile), cytoplasmic + 13 tRNA(Leu), cytoplasmic + tRNA(Trp), cytoplasmic + 6 tRNA(Met), cytoplasmic + 3 tRNA(His), cytoplasmic + 12 tRNA(Tyr), cytoplasmic + 4 tRNA(Ala), cytoplasmic + 11 tRNA(Asn), cytoplasmic + 4 tRNA(Gln), cytoplasmic + 9 tRNA(Gly), cytoplasmic + 10 tRNA(Lys), cytoplasmic + 12 tRNA(Phe), cytoplasmic + 8 tRNA(Pro), cytoplasmic + 10 tRNA(Ser), cytoplasmic + 13 tRNA(Thr), cytoplasmic + 9 tRNA(Asp), cytoplasmic + 5 s_1583 + 8 s_1591 + KLMA 50462 peptide in the cytoplasm. r_KLMA_50462_peptide_translation, no gene assigned.
- 1845 ATP + 3690 H2O + 1845 GTP + 48 Val-tRNA(Val) + 58 Ile-tRNA(Ile) + 120 Leu-tRNA(Leu) + 10 Trp-tRNA(Trp) + 24 Met-tRNA(Met) + 6 Cys-tRNA(Cys) + 11 His-tRNA(His) + 32 Tyr-tRNA(Tyr) + 30 Ala-tRNA(Ala) + 64 Asn-tRNA(Asn) + 50 Gln-tRNA(Gln) + 24 Gly-tRNA(Gly) + 62 Lys-tRNA(Lys) + 42 Phe-tRNA(Phe) + 28 Pro-tRNA(Pro) + 91 Ser-tRNA(Ser) + 55 Thr-tRNA(Thr) + 57 Asp-tRNA(Asp) + 40 s_0428 + 70 s_0748 -> 3690 H+ + 1845 ADP + 3690 phosphate + 1845 GDP + 48 tRNA(Val), cytoplasmic + 58 tRNA(Ile), cytoplasmic + 120 tRNA(Leu), cytoplasmic + 10 tRNA(Trp), cytoplasmic + 24 tRNA(Met), cytoplasmic + 6 tRNA(Cys), cytoplasmic + 11 tRNA(His), cytoplasmic + 32 tRNA(Tyr), cytoplasmic + 30 tRNA(Ala), cytoplasmic + 64 tRNA(Asn), cytoplasmic + 50 tRNA(Gln), cytoplasmic + 24 tRNA(Gly), cytoplasmic + 62 tRNA(Lys), cytoplasmic + 42 tRNA(Phe), cytoplasmic + 28 tRNA(Pro), cytoplasmic + 91 tRNA(Ser), cytoplasmic + 55 tRNA(Thr), cytoplasmic + 57 tRNA(Asp), cytoplasmic + 40 s_1583 + 70 s_1591 + KLMA 50522 peptide in the cytoplasm. r_KLMA_50522_peptide_translation, no gene assigned.
- 1637 ATP + 3274 H2O + 1637 GTP + 55 Val-tRNA(Val) + 52 Ile-tRNA(Ile) + 100 Leu-tRNA(Leu) + 3 Trp-tRNA(Trp) + 15 Met-tRNA(Met) + 9 Cys-tRNA(Cys) + 13 His-tRNA(His) + 29 Tyr-tRNA(Tyr) + 39 Ala-tRNA(Ala) + 54 Asn-tRNA(Asn) + 37 Gln-tRNA(Gln) + 19 Gly-tRNA(Gly) + 74 Lys-tRNA(Lys) + 45 Phe-tRNA(Phe) + 12 Pro-tRNA(Pro) + 84 Ser-tRNA(Ser) + 48 Thr-tRNA(Thr) + 41 Asp-tRNA(Asp) + 28 s_0428 + 61 s_0748 -> 3274 H+ + 1637 ADP + 3274 phosphate + 1637 GDP + 55 tRNA(Val), cytoplasmic + 52 tRNA(Ile), cytoplasmic + 100 tRNA(Leu), cytoplasmic + 3 tRNA(Trp), cytoplasmic + 15 tRNA(Met), cytoplasmic + 9 tRNA(Cys), cytoplasmic + 13 tRNA(His), cytoplasmic + 29 tRNA(Tyr), cytoplasmic + 39 tRNA(Ala), cytoplasmic + 54 tRNA(Asn), cytoplasmic + 37 tRNA(Gln), cytoplasmic + 19 tRNA(Gly), cytoplasmic + 74 tRNA(Lys), cytoplasmic + 45 tRNA(Phe), cytoplasmic + 12 tRNA(Pro), cytoplasmic + 84 tRNA(Ser), cytoplasmic + 48 tRNA(Thr), cytoplasmic + 41 tRNA(Asp), cytoplasmic + 28 s_1583 + 61 s_1591 + KLMA 50557 peptide in the cytoplasm. r_KLMA_50557_peptide_translation, no gene assigned.
- 95 ATP + 190 H2O + 95 GTP + Val-tRNA(Val) + 4 Leu-tRNA(Leu) + Trp-tRNA(Trp) + 5 Met-tRNA(Met) + His-tRNA(His) + 2 Tyr-tRNA(Tyr) + 2 Ala-tRNA(Ala) + Gln-tRNA(Gln) + Gly-tRNA(Gly) + 6 Lys-tRNA(Lys) + 5 Phe-tRNA(Phe) + 3 Pro-tRNA(Pro) + 2 Ser-tRNA(Ser) + 4 Thr-tRNA(Thr) + 3 Asp-tRNA(Asp) + 4 s_0428 + 2 s_0748 -> 190 H+ + 95 ADP + 190 phosphate + 95 GDP + tRNA(Val), cytoplasmic + 4 tRNA(Leu), cytoplasmic + tRNA(Trp), cytoplasmic + 5 tRNA(Met), cytoplasmic + tRNA(His), cytoplasmic + 2 tRNA(Tyr), cytoplasmic + 2 tRNA(Ala), cytoplasmic + tRNA(Gln), cytoplasmic + tRNA(Gly), cytoplasmic + 6 tRNA(Lys), cytoplasmic + 5 tRNA(Phe), cytoplasmic + 3 tRNA(Pro), cytoplasmic + 2 tRNA(Ser), cytoplasmic + 4 tRNA(Thr), cytoplasmic + 3 tRNA(Asp), cytoplasmic + 4 s_1583 + 2 s_1591 + KLMA 50598 peptide in the cytoplasm. r_KLMA_50598_peptide_translation, no gene assigned.
- 725 ATP + 1450 H2O + 725 GTP + 28 Val-tRNA(Val) + 17 Ile-tRNA(Ile) + 40 Leu-tRNA(Leu) + Trp-tRNA(Trp) + 10 Met-tRNA(Met) + 2 Cys-tRNA(Cys) + 10 His-tRNA(His) + 18 Tyr-tRNA(Tyr) + 23 Ala-tRNA(Ala) + 26 Asn-tRNA(Asn) + 11 Gln-tRNA(Gln) + 16 Gly-tRNA(Gly) + 20 Lys-tRNA(Lys) + 18 Phe-tRNA(Phe) + 8 Pro-tRNA(Pro) + 29 Ser-tRNA(Ser) + 18 Thr-tRNA(Thr) + 26 Asp-tRNA(Asp) + 15 s_0428 + 26 s_0748 -> 1450 H+ + 725 ADP + 1450 phosphate + 725 GDP + 28 tRNA(Val), cytoplasmic + 17 tRNA(Ile), cytoplasmic + 40 tRNA(Leu), cytoplasmic + tRNA(Trp), cytoplasmic + 10 tRNA(Met), cytoplasmic + 2 tRNA(Cys), cytoplasmic + 10 tRNA(His), cytoplasmic + 18 tRNA(Tyr), cytoplasmic + 23 tRNA(Ala), cytoplasmic + 26 tRNA(Asn), cytoplasmic + 11 tRNA(Gln), cytoplasmic + 16 tRNA(Gly), cytoplasmic + 20 tRNA(Lys), cytoplasmic + 18 tRNA(Phe), cytoplasmic + 8 tRNA(Pro), cytoplasmic + 29 tRNA(Ser), cytoplasmic + 18 tRNA(Thr), cytoplasmic + 26 tRNA(Asp), cytoplasmic + 15 s_1583 + 26 s_1591 + KLMA 60108 peptide in the cytoplasm. r_KLMA_60108_peptide_translation, no gene assigned.
- 341 ATP + 682 H2O + 341 GTP + 18 Val-tRNA(Val) + 9 Ile-tRNA(Ile) + 24 Leu-tRNA(Leu) + 3 Trp-tRNA(Trp) + 6 Met-tRNA(Met) + Cys-tRNA(Cys) + 4 His-tRNA(His) + 7 Tyr-tRNA(Tyr) + 4 Ala-tRNA(Ala) + 10 Asn-tRNA(Asn) + 5 Gln-tRNA(Gln) + 13 Gly-tRNA(Gly) + 12 Lys-tRNA(Lys) + 6 Phe-tRNA(Phe) + 5 Pro-tRNA(Pro) + 17 Ser-tRNA(Ser) + 6 Thr-tRNA(Thr) + 8 Asp-tRNA(Asp) + 5 s_0428 + 7 s_0748 -> 682 H+ + 341 ADP + 682 phosphate + 341 GDP + 18 tRNA(Val), cytoplasmic + 9 tRNA(Ile), cytoplasmic + 24 tRNA(Leu), cytoplasmic + 3 tRNA(Trp), cytoplasmic + 6 tRNA(Met), cytoplasmic + tRNA(Cys), cytoplasmic + 4 tRNA(His), cytoplasmic + 7 tRNA(Tyr), cytoplasmic + 4 tRNA(Ala), cytoplasmic + 10 tRNA(Asn), cytoplasmic + 5 tRNA(Gln), cytoplasmic + 13 tRNA(Gly), cytoplasmic + 12 tRNA(Lys), cytoplasmic + 6 tRNA(Phe), cytoplasmic + 5 tRNA(Pro), cytoplasmic + 17 tRNA(Ser), cytoplasmic + 6 tRNA(Thr), cytoplasmic + 8 tRNA(Asp), cytoplasmic + 5 s_1583 + 7 s_1591 + KLMA 60158 peptide in the cytoplasm. r_KLMA_60158_peptide_translation, no gene assigned.
- 1769 ATP + 3538 H2O + 1769 GTP + 60 Val-tRNA(Val) + 42 Ile-tRNA(Ile) + 101 Leu-tRNA(Leu) + 3 Trp-tRNA(Trp) + 11 Met-tRNA(Met) + 4 Cys-tRNA(Cys) + 24 His-tRNA(His) + 28 Tyr-tRNA(Tyr) + 64 Ala-tRNA(Ala) + 43 Asn-tRNA(Asn) + 38 Gln-tRNA(Gln) + 31 Gly-tRNA(Gly) + 70 Lys-tRNA(Lys) + 33 Phe-tRNA(Phe) + 31 Pro-tRNA(Pro) + 76 Ser-tRNA(Ser) + 49 Thr-tRNA(Thr) + 55 Asp-tRNA(Asp) + 33 s_0428 + 88 s_0748 -> 3538 H+ + 1769 ADP + 3538 phosphate + 1769 GDP + 60 tRNA(Val), cytoplasmic + 42 tRNA(Ile), cytoplasmic + 101 tRNA(Leu), cytoplasmic + 3 tRNA(Trp), cytoplasmic + 11 tRNA(Met), cytoplasmic + 4 tRNA(Cys), cytoplasmic + 24 tRNA(His), cytoplasmic + 28 tRNA(Tyr), cytoplasmic + 64 tRNA(Ala), cytoplasmic + 43 tRNA(Asn), cytoplasmic + 38 tRNA(Gln), cytoplasmic + 31 tRNA(Gly), cytoplasmic + 70 tRNA(Lys), cytoplasmic + 33 tRNA(Phe), cytoplasmic + 31 tRNA(Pro), cytoplasmic + 76 tRNA(Ser), cytoplasmic + 49 tRNA(Thr), cytoplasmic + 55 tRNA(Asp), cytoplasmic + 33 s_1583 + 88 s_1591 + KLMA 60191 peptide in the cytoplasm. r_KLMA_60191_peptide_translation, no gene assigned.
- 543 ATP + 1086 H2O + 543 GTP + 17 Val-tRNA(Val) + 18 Ile-tRNA(Ile) + 28 Leu-tRNA(Leu) + 2 Trp-tRNA(Trp) + 9 Met-tRNA(Met) + Cys-tRNA(Cys) + 6 His-tRNA(His) + 9 Tyr-tRNA(Tyr) + 9 Ala-tRNA(Ala) + 18 Asn-tRNA(Asn) + 15 Gln-tRNA(Gln) + 12 Gly-tRNA(Gly) + 17 Lys-tRNA(Lys) + 14 Phe-tRNA(Phe) + 13 Pro-tRNA(Pro) + 26 Ser-tRNA(Ser) + 7 Thr-tRNA(Thr) + 18 Asp-tRNA(Asp) + 9 s_0428 + 23 s_0748 -> 1086 H+ + 543 ADP + 1086 phosphate + 543 GDP + 17 tRNA(Val), cytoplasmic + 18 tRNA(Ile), cytoplasmic + 28 tRNA(Leu), cytoplasmic + 2 tRNA(Trp), cytoplasmic + 9 tRNA(Met), cytoplasmic + tRNA(Cys), cytoplasmic + 6 tRNA(His), cytoplasmic + 9 tRNA(Tyr), cytoplasmic + 9 tRNA(Ala), cytoplasmic + 18 tRNA(Asn), cytoplasmic + 15 tRNA(Gln), cytoplasmic + 12 tRNA(Gly), cytoplasmic + 17 tRNA(Lys), cytoplasmic + 14 tRNA(Phe), cytoplasmic + 13 tRNA(Pro), cytoplasmic + 26 tRNA(Ser), cytoplasmic + 7 tRNA(Thr), cytoplasmic + 18 tRNA(Asp), cytoplasmic + 9 s_1583 + 23 s_1591 + KLMA 60239 peptide in the cytoplasm. r_KLMA_60239_peptide_translation, no gene assigned.
- 1405 ATP + 2810 H2O + 1405 GTP + 37 Val-tRNA(Val) + 48 Ile-tRNA(Ile) + 65 Leu-tRNA(Leu) + 10 Trp-tRNA(Trp) + 15 Met-tRNA(Met) + 7 Cys-tRNA(Cys) + 19 His-tRNA(His) + 34 Tyr-tRNA(Tyr) + 25 Ala-tRNA(Ala) + 26 Asn-tRNA(Asn) + 14 Gln-tRNA(Gln) + 40 Gly-tRNA(Gly) + 65 Lys-tRNA(Lys) + 30 Phe-tRNA(Phe) + 27 Pro-tRNA(Pro) + 64 Ser-tRNA(Ser) + 42 Thr-tRNA(Thr) + 63 Asp-tRNA(Asp) + 27 s_0428 + 44 s_0748 -> 2810 H+ + 1405 ADP + 2810 phosphate + 1405 GDP + 37 tRNA(Val), cytoplasmic + 48 tRNA(Ile), cytoplasmic + 65 tRNA(Leu), cytoplasmic + 10 tRNA(Trp), cytoplasmic + 15 tRNA(Met), cytoplasmic + 7 tRNA(Cys), cytoplasmic + 19 tRNA(His), cytoplasmic + 34 tRNA(Tyr), cytoplasmic + 25 tRNA(Ala), cytoplasmic + 26 tRNA(Asn), cytoplasmic + 14 tRNA(Gln), cytoplasmic + 40 tRNA(Gly), cytoplasmic + 65 tRNA(Lys), cytoplasmic + 30 tRNA(Phe), cytoplasmic + 27 tRNA(Pro), cytoplasmic + 64 tRNA(Ser), cytoplasmic + 42 tRNA(Thr), cytoplasmic + 63 tRNA(Asp), cytoplasmic + 27 s_1583 + 44 s_1591 + KLMA 60272 peptide in the cytoplasm. r_KLMA_60272_peptide_translation, no gene assigned.
- 1953 ATP + 3906 H2O + 1953 GTP + 46 Val-tRNA(Val) + 93 Ile-tRNA(Ile) + 117 Leu-tRNA(Leu) + 15 Trp-tRNA(Trp) + 20 Met-tRNA(Met) + 10 Cys-tRNA(Cys) + 21 His-tRNA(His) + 41 Tyr-tRNA(Tyr) + 47 Ala-tRNA(Ala) + 64 Asn-tRNA(Asn) + 22 Gln-tRNA(Gln) + 36 Gly-tRNA(Gly) + 41 Lys-tRNA(Lys) + 72 Phe-tRNA(Phe) + 43 Pro-tRNA(Pro) + 101 Ser-tRNA(Ser) + 64 Thr-tRNA(Thr) + 52 Asp-tRNA(Asp) + 44 s_0428 + 27 s_0748 -> 3906 H+ + 1953 ADP + 3906 phosphate + 1953 GDP + 46 tRNA(Val), cytoplasmic + 93 tRNA(Ile), cytoplasmic + 117 tRNA(Leu), cytoplasmic + 15 tRNA(Trp), cytoplasmic + 20 tRNA(Met), cytoplasmic + 10 tRNA(Cys), cytoplasmic + 21 tRNA(His), cytoplasmic + 41 tRNA(Tyr), cytoplasmic + 47 tRNA(Ala), cytoplasmic + 64 tRNA(Asn), cytoplasmic + 22 tRNA(Gln), cytoplasmic + 36 tRNA(Gly), cytoplasmic + 41 tRNA(Lys), cytoplasmic + 72 tRNA(Phe), cytoplasmic + 43 tRNA(Pro), cytoplasmic + 101 tRNA(Ser), cytoplasmic + 64 tRNA(Thr), cytoplasmic + 52 tRNA(Asp), cytoplasmic + 44 s_1583 + 27 s_1591 + KLMA 60296 peptide in the cytoplasm. r_KLMA_60296_peptide_translation, no gene assigned.
- 1047 ATP + 2094 H2O + 1047 GTP + 34 Val-tRNA(Val) + 28 Ile-tRNA(Ile) + 50 Leu-tRNA(Leu) + 4 Trp-tRNA(Trp) + 16 Met-tRNA(Met) + 9 Cys-tRNA(Cys) + 14 His-tRNA(His) + 15 Tyr-tRNA(Tyr) + 27 Ala-tRNA(Ala) + 38 Asn-tRNA(Asn) + 17 Gln-tRNA(Gln) + 33 Gly-tRNA(Gly) + 30 Lys-tRNA(Lys) + 15 Phe-tRNA(Phe) + 18 Pro-tRNA(Pro) + 61 Ser-tRNA(Ser) + 37 Thr-tRNA(Thr) + 23 Asp-tRNA(Asp) + 25 s_0428 + 29 s_0748 -> 2094 H+ + 1047 ADP + 2094 phosphate + 1047 GDP + 34 tRNA(Val), cytoplasmic + 28 tRNA(Ile), cytoplasmic + 50 tRNA(Leu), cytoplasmic + 4 tRNA(Trp), cytoplasmic + 16 tRNA(Met), cytoplasmic + 9 tRNA(Cys), cytoplasmic + 14 tRNA(His), cytoplasmic + 15 tRNA(Tyr), cytoplasmic + 27 tRNA(Ala), cytoplasmic + 38 tRNA(Asn), cytoplasmic + 17 tRNA(Gln), cytoplasmic + 33 tRNA(Gly), cytoplasmic + 30 tRNA(Lys), cytoplasmic + 15 tRNA(Phe), cytoplasmic + 18 tRNA(Pro), cytoplasmic + 61 tRNA(Ser), cytoplasmic + 37 tRNA(Thr), cytoplasmic + 23 tRNA(Asp), cytoplasmic + 25 s_1583 + 29 s_1591 + KLMA 60342 peptide in the cytoplasm. r_KLMA_60342_peptide_translation, no gene assigned.
- 1157 ATP + 2314 H2O + 1157 GTP + 32 Val-tRNA(Val) + 42 Ile-tRNA(Ile) + 74 Leu-tRNA(Leu) + 3 Trp-tRNA(Trp) + 10 Met-tRNA(Met) + 8 Cys-tRNA(Cys) + 10 His-tRNA(His) + 19 Tyr-tRNA(Tyr) + 18 Ala-tRNA(Ala) + 39 Asn-tRNA(Asn) + 33 Gln-tRNA(Gln) + 22 Gly-tRNA(Gly) + 49 Lys-tRNA(Lys) + 28 Phe-tRNA(Phe) + 22 Pro-tRNA(Pro) + 35 Ser-tRNA(Ser) + 30 Thr-tRNA(Thr) + 41 Asp-tRNA(Asp) + 23 s_0428 + 40 s_0748 -> 2314 H+ + 1157 ADP + 2314 phosphate + 1157 GDP + 32 tRNA(Val), cytoplasmic + 42 tRNA(Ile), cytoplasmic + 74 tRNA(Leu), cytoplasmic + 3 tRNA(Trp), cytoplasmic + 10 tRNA(Met), cytoplasmic + 8 tRNA(Cys), cytoplasmic + 10 tRNA(His), cytoplasmic + 19 tRNA(Tyr), cytoplasmic + 18 tRNA(Ala), cytoplasmic + 39 tRNA(Asn), cytoplasmic + 33 tRNA(Gln), cytoplasmic + 22 tRNA(Gly), cytoplasmic + 49 tRNA(Lys), cytoplasmic + 28 tRNA(Phe), cytoplasmic + 22 tRNA(Pro), cytoplasmic + 35 tRNA(Ser), cytoplasmic + 30 tRNA(Thr), cytoplasmic + 41 tRNA(Asp), cytoplasmic + 23 s_1583 + 40 s_1591 + KLMA 60344 peptide in the cytoplasm. r_KLMA_60344_peptide_translation, no gene assigned.
- 1807 ATP + 3614 H2O + 1807 GTP + 48 Val-tRNA(Val) + 74 Ile-tRNA(Ile) + 112 Leu-tRNA(Leu) + 4 Trp-tRNA(Trp) + 17 Met-tRNA(Met) + 14 Cys-tRNA(Cys) + 14 His-tRNA(His) + 29 Tyr-tRNA(Tyr) + 34 Ala-tRNA(Ala) + 57 Asn-tRNA(Asn) + 31 Gln-tRNA(Gln) + 18 Gly-tRNA(Gly) + 90 Lys-tRNA(Lys) + 36 Phe-tRNA(Phe) + 33 Pro-tRNA(Pro) + 73 Ser-tRNA(Ser) + 44 Thr-tRNA(Thr) + 74 Asp-tRNA(Asp) + 23 s_0428 + 78 s_0748 -> 3614 H+ + 1807 ADP + 3614 phosphate + 1807 GDP + 48 tRNA(Val), cytoplasmic + 74 tRNA(Ile), cytoplasmic + 112 tRNA(Leu), cytoplasmic + 4 tRNA(Trp), cytoplasmic + 17 tRNA(Met), cytoplasmic + 14 tRNA(Cys), cytoplasmic + 14 tRNA(His), cytoplasmic + 29 tRNA(Tyr), cytoplasmic + 34 tRNA(Ala), cytoplasmic + 57 tRNA(Asn), cytoplasmic + 31 tRNA(Gln), cytoplasmic + 18 tRNA(Gly), cytoplasmic + 90 tRNA(Lys), cytoplasmic + 36 tRNA(Phe), cytoplasmic + 33 tRNA(Pro), cytoplasmic + 73 tRNA(Ser), cytoplasmic + 44 tRNA(Thr), cytoplasmic + 74 tRNA(Asp), cytoplasmic + 23 s_1583 + 78 s_1591 + KLMA 60372 peptide in the cytoplasm. r_KLMA_60372_peptide_translation, no gene assigned.
- 383 ATP + 766 H2O + 383 GTP + 13 Val-tRNA(Val) + 15 Ile-tRNA(Ile) + 16 Leu-tRNA(Leu) + Trp-tRNA(Trp) + 9 Met-tRNA(Met) + Cys-tRNA(Cys) + 3 His-tRNA(His) + 8 Tyr-tRNA(Tyr) + 10 Ala-tRNA(Ala) + 16 Asn-tRNA(Asn) + 7 Gln-tRNA(Gln) + 12 Gly-tRNA(Gly) + 9 Lys-tRNA(Lys) + 12 Phe-tRNA(Phe) + 7 Pro-tRNA(Pro) + 19 Ser-tRNA(Ser) + 9 Thr-tRNA(Thr) + 9 Asp-tRNA(Asp) + 6 s_0428 + 9 s_0748 -> 766 H+ + 383 ADP + 766 phosphate + 383 GDP + 13 tRNA(Val), cytoplasmic + 15 tRNA(Ile), cytoplasmic + 16 tRNA(Leu), cytoplasmic + tRNA(Trp), cytoplasmic + 9 tRNA(Met), cytoplasmic + tRNA(Cys), cytoplasmic + 3 tRNA(His), cytoplasmic + 8 tRNA(Tyr), cytoplasmic + 10 tRNA(Ala), cytoplasmic + 16 tRNA(Asn), cytoplasmic + 7 tRNA(Gln), cytoplasmic + 12 tRNA(Gly), cytoplasmic + 9 tRNA(Lys), cytoplasmic + 12 tRNA(Phe), cytoplasmic + 7 tRNA(Pro), cytoplasmic + 19 tRNA(Ser), cytoplasmic + 9 tRNA(Thr), cytoplasmic + 9 tRNA(Asp), cytoplasmic + 6 s_1583 + 9 s_1591 + KLMA 60380 peptide in the cytoplasm. r_KLMA_60380_peptide_translation, no gene assigned.
- 1087 ATP + 2174 H2O + 1087 GTP + 35 Val-tRNA(Val) + 39 Ile-tRNA(Ile) + 46 Leu-tRNA(Leu) + 2 Trp-tRNA(Trp) + 12 Met-tRNA(Met) + Cys-tRNA(Cys) + 11 His-tRNA(His) + 15 Tyr-tRNA(Tyr) + 32 Ala-tRNA(Ala) + 31 Asn-tRNA(Asn) + 27 Gln-tRNA(Gln) + 31 Gly-tRNA(Gly) + 34 Lys-tRNA(Lys) + 22 Phe-tRNA(Phe) + 23 Pro-tRNA(Pro) + 50 Ser-tRNA(Ser) + 29 Thr-tRNA(Thr) + 32 Asp-tRNA(Asp) + 23 s_0428 + 48 s_0748 -> 2174 H+ + 1087 ADP + 2174 phosphate + 1087 GDP + 35 tRNA(Val), cytoplasmic + 39 tRNA(Ile), cytoplasmic + 46 tRNA(Leu), cytoplasmic + 2 tRNA(Trp), cytoplasmic + 12 tRNA(Met), cytoplasmic + tRNA(Cys), cytoplasmic + 11 tRNA(His), cytoplasmic + 15 tRNA(Tyr), cytoplasmic + 32 tRNA(Ala), cytoplasmic + 31 tRNA(Asn), cytoplasmic + 27 tRNA(Gln), cytoplasmic + 31 tRNA(Gly), cytoplasmic + 34 tRNA(Lys), cytoplasmic + 22 tRNA(Phe), cytoplasmic + 23 tRNA(Pro), cytoplasmic + 50 tRNA(Ser), cytoplasmic + 29 tRNA(Thr), cytoplasmic + 32 tRNA(Asp), cytoplasmic + 23 s_1583 + 48 s_1591 + KLMA 60410 peptide in the cytoplasm. r_KLMA_60410_peptide_translation, no gene assigned.
- 1667 ATP + 3334 H2O + 1667 GTP + 63 Val-tRNA(Val) + 53 Ile-tRNA(Ile) + 69 Leu-tRNA(Leu) + 2 Trp-tRNA(Trp) + 23 Met-tRNA(Met) + 4 Cys-tRNA(Cys) + 9 His-tRNA(His) + 18 Tyr-tRNA(Tyr) + 79 Ala-tRNA(Ala) + 34 Asn-tRNA(Asn) + 24 Gln-tRNA(Gln) + 63 Gly-tRNA(Gly) + 51 Lys-tRNA(Lys) + 28 Phe-tRNA(Phe) + 38 Pro-tRNA(Pro) + 40 Ser-tRNA(Ser) + 43 Thr-tRNA(Thr) + 72 Asp-tRNA(Asp) + 50 s_0428 + 70 s_0748 -> 3334 H+ + 1667 ADP + 3334 phosphate + 1667 GDP + 63 tRNA(Val), cytoplasmic + 53 tRNA(Ile), cytoplasmic + 69 tRNA(Leu), cytoplasmic + 2 tRNA(Trp), cytoplasmic + 23 tRNA(Met), cytoplasmic + 4 tRNA(Cys), cytoplasmic + 9 tRNA(His), cytoplasmic + 18 tRNA(Tyr), cytoplasmic + 79 tRNA(Ala), cytoplasmic + 34 tRNA(Asn), cytoplasmic + 24 tRNA(Gln), cytoplasmic + 63 tRNA(Gly), cytoplasmic + 51 tRNA(Lys), cytoplasmic + 28 tRNA(Phe), cytoplasmic + 38 tRNA(Pro), cytoplasmic + 40 tRNA(Ser), cytoplasmic + 43 tRNA(Thr), cytoplasmic + 72 tRNA(Asp), cytoplasmic + 50 s_1583 + 70 s_1591 + KLMA 60484 peptide in the cytoplasm. r_KLMA_60484_peptide_translation, no gene assigned.
- 365 ATP + 730 H2O + 365 GTP + 14 Val-tRNA(Val) + 12 Ile-tRNA(Ile) + 19 Leu-tRNA(Leu) + 4 Trp-tRNA(Trp) + 6 Met-tRNA(Met) + Cys-tRNA(Cys) + 3 His-tRNA(His) + 5 Tyr-tRNA(Tyr) + 11 Ala-tRNA(Ala) + 9 Asn-tRNA(Asn) + 6 Gln-tRNA(Gln) + 14 Gly-tRNA(Gly) + 10 Lys-tRNA(Lys) + 8 Phe-tRNA(Phe) + 5 Pro-tRNA(Pro) + 9 Ser-tRNA(Ser) + 13 Thr-tRNA(Thr) + 7 Asp-tRNA(Asp) + 11 s_0428 + 15 s_0748 -> 730 H+ + 365 ADP + 730 phosphate + 365 GDP + 14 tRNA(Val), cytoplasmic + 12 tRNA(Ile), cytoplasmic + 19 tRNA(Leu), cytoplasmic + 4 tRNA(Trp), cytoplasmic + 6 tRNA(Met), cytoplasmic + tRNA(Cys), cytoplasmic + 3 tRNA(His), cytoplasmic + 5 tRNA(Tyr), cytoplasmic + 11 tRNA(Ala), cytoplasmic + 9 tRNA(Asn), cytoplasmic + 6 tRNA(Gln), cytoplasmic + 14 tRNA(Gly), cytoplasmic + 10 tRNA(Lys), cytoplasmic + 8 tRNA(Phe), cytoplasmic + 5 tRNA(Pro), cytoplasmic + 9 tRNA(Ser), cytoplasmic + 13 tRNA(Thr), cytoplasmic + 7 tRNA(Asp), cytoplasmic + 11 s_1583 + 15 s_1591 + KLMA 60505 peptide in the cytoplasm. r_KLMA_60505_peptide_translation, no gene assigned.
- 2515 ATP + 5030 H2O + 2515 GTP + 72 Val-tRNA(Val) + 58 Ile-tRNA(Ile) + 105 Leu-tRNA(Leu) + 19 Trp-tRNA(Trp) + 10 Met-tRNA(Met) + 3 Cys-tRNA(Cys) + 22 His-tRNA(His) + 25 Tyr-tRNA(Tyr) + 125 Ala-tRNA(Ala) + 77 Asn-tRNA(Asn) + 40 Gln-tRNA(Gln) + 60 Gly-tRNA(Gly) + 82 Lys-tRNA(Lys) + 41 Phe-tRNA(Phe) + 109 Pro-tRNA(Pro) + 146 Ser-tRNA(Ser) + 89 Thr-tRNA(Thr) + 64 Asp-tRNA(Asp) + 36 s_0428 + 74 s_0748 -> 5030 H+ + 2515 ADP + 5030 phosphate + 2515 GDP + 72 tRNA(Val), cytoplasmic + 58 tRNA(Ile), cytoplasmic + 105 tRNA(Leu), cytoplasmic + 19 tRNA(Trp), cytoplasmic + 10 tRNA(Met), cytoplasmic + 3 tRNA(Cys), cytoplasmic + 22 tRNA(His), cytoplasmic + 25 tRNA(Tyr), cytoplasmic + 125 tRNA(Ala), cytoplasmic + 77 tRNA(Asn), cytoplasmic + 40 tRNA(Gln), cytoplasmic + 60 tRNA(Gly), cytoplasmic + 82 tRNA(Lys), cytoplasmic + 41 tRNA(Phe), cytoplasmic + 109 tRNA(Pro), cytoplasmic + 146 tRNA(Ser), cytoplasmic + 89 tRNA(Thr), cytoplasmic + 64 tRNA(Asp), cytoplasmic + 36 s_1583 + 74 s_1591 + KLMA 60508 peptide in the cytoplasm. r_KLMA_60508_peptide_translation, no gene assigned.
- 2425 ATP + 4850 H2O + 2425 GTP + 88 Val-tRNA(Val) + 80 Ile-tRNA(Ile) + 117 Leu-tRNA(Leu) + 19 Trp-tRNA(Trp) + 16 Met-tRNA(Met) + 8 Cys-tRNA(Cys) + 31 His-tRNA(His) + 32 Tyr-tRNA(Tyr) + 93 Ala-tRNA(Ala) + 62 Asn-tRNA(Asn) + 48 Gln-tRNA(Gln) + 56 Gly-tRNA(Gly) + 80 Lys-tRNA(Lys) + 55 Phe-tRNA(Phe) + 47 Pro-tRNA(Pro) + 98 Ser-tRNA(Ser) + 64 Thr-tRNA(Thr) + 78 Asp-tRNA(Asp) + 51 s_0428 + 89 s_0748 -> 4850 H+ + 2425 ADP + 4850 phosphate + 2425 GDP + 88 tRNA(Val), cytoplasmic + 80 tRNA(Ile), cytoplasmic + 117 tRNA(Leu), cytoplasmic + 19 tRNA(Trp), cytoplasmic + 16 tRNA(Met), cytoplasmic + 8 tRNA(Cys), cytoplasmic + 31 tRNA(His), cytoplasmic + 32 tRNA(Tyr), cytoplasmic + 93 tRNA(Ala), cytoplasmic + 62 tRNA(Asn), cytoplasmic + 48 tRNA(Gln), cytoplasmic + 56 tRNA(Gly), cytoplasmic + 80 tRNA(Lys), cytoplasmic + 55 tRNA(Phe), cytoplasmic + 47 tRNA(Pro), cytoplasmic + 98 tRNA(Ser), cytoplasmic + 64 tRNA(Thr), cytoplasmic + 78 tRNA(Asp), cytoplasmic + 51 s_1583 + 89 s_1591 + KLMA 60523 peptide in the cytoplasm. r_KLMA_60523_peptide_translation, no gene assigned.
- 505 ATP + 1010 H2O + 505 GTP + 8 Val-tRNA(Val) + 20 Ile-tRNA(Ile) + 32 Leu-tRNA(Leu) + Trp-tRNA(Trp) + 8 Met-tRNA(Met) + 4 His-tRNA(His) + 8 Tyr-tRNA(Tyr) + 13 Ala-tRNA(Ala) + 14 Asn-tRNA(Asn) + 19 Gln-tRNA(Gln) + 11 Gly-tRNA(Gly) + 23 Lys-tRNA(Lys) + 7 Phe-tRNA(Phe) + 2 Pro-tRNA(Pro) + 19 Ser-tRNA(Ser) + 17 Thr-tRNA(Thr) + 16 Asp-tRNA(Asp) + 12 s_0428 + 18 s_0748 -> 1010 H+ + 505 ADP + 1010 phosphate + 505 GDP + 8 tRNA(Val), cytoplasmic + 20 tRNA(Ile), cytoplasmic + 32 tRNA(Leu), cytoplasmic + tRNA(Trp), cytoplasmic + 8 tRNA(Met), cytoplasmic + 4 tRNA(His), cytoplasmic + 8 tRNA(Tyr), cytoplasmic + 13 tRNA(Ala), cytoplasmic + 14 tRNA(Asn), cytoplasmic + 19 tRNA(Gln), cytoplasmic + 11 tRNA(Gly), cytoplasmic + 23 tRNA(Lys), cytoplasmic + 7 tRNA(Phe), cytoplasmic + 2 tRNA(Pro), cytoplasmic + 19 tRNA(Ser), cytoplasmic + 17 tRNA(Thr), cytoplasmic + 16 tRNA(Asp), cytoplasmic + 12 s_1583 + 18 s_1591 + KLMA 70031 peptide in the cytoplasm. r_KLMA_70031_peptide_translation, no gene assigned.
- 385 ATP + 770 H2O + 385 GTP + 10 Val-tRNA(Val) + 15 Ile-tRNA(Ile) + 17 Leu-tRNA(Leu) + 7 Trp-tRNA(Trp) + 2 Met-tRNA(Met) + Cys-tRNA(Cys) + His-tRNA(His) + 4 Tyr-tRNA(Tyr) + 17 Ala-tRNA(Ala) + 11 Asn-tRNA(Asn) + 8 Gln-tRNA(Gln) + 5 Gly-tRNA(Gly) + 17 Lys-tRNA(Lys) + 11 Phe-tRNA(Phe) + 6 Pro-tRNA(Pro) + 19 Ser-tRNA(Ser) + 14 Thr-tRNA(Thr) + 10 Asp-tRNA(Asp) + 7 s_0428 + 10 s_0748 -> 770 H+ + 385 ADP + 770 phosphate + 385 GDP + 10 tRNA(Val), cytoplasmic + 15 tRNA(Ile), cytoplasmic + 17 tRNA(Leu), cytoplasmic + 7 tRNA(Trp), cytoplasmic + 2 tRNA(Met), cytoplasmic + tRNA(Cys), cytoplasmic + tRNA(His), cytoplasmic + 4 tRNA(Tyr), cytoplasmic + 17 tRNA(Ala), cytoplasmic + 11 tRNA(Asn), cytoplasmic + 8 tRNA(Gln), cytoplasmic + 5 tRNA(Gly), cytoplasmic + 17 tRNA(Lys), cytoplasmic + 11 tRNA(Phe), cytoplasmic + 6 tRNA(Pro), cytoplasmic + 19 tRNA(Ser), cytoplasmic + 14 tRNA(Thr), cytoplasmic + 10 tRNA(Asp), cytoplasmic + 7 s_1583 + 10 s_1591 + KLMA 70049 peptide in the cytoplasm. r_KLMA_70049_peptide_translation, no gene assigned.
- 411 ATP + 822 H2O + 411 GTP + 15 Val-tRNA(Val) + 15 Ile-tRNA(Ile) + 18 Leu-tRNA(Leu) + 2 Trp-tRNA(Trp) + 3 Met-tRNA(Met) + 3 Cys-tRNA(Cys) + His-tRNA(His) + 7 Tyr-tRNA(Tyr) + 9 Ala-tRNA(Ala) + 11 Asn-tRNA(Asn) + 8 Gln-tRNA(Gln) + 15 Gly-tRNA(Gly) + 18 Lys-tRNA(Lys) + 9 Phe-tRNA(Phe) + Pro-tRNA(Pro) + 16 Ser-tRNA(Ser) + 18 Thr-tRNA(Thr) + 17 Asp-tRNA(Asp) + 6 s_0428 + 13 s_0748 -> 822 H+ + 411 ADP + 822 phosphate + 411 GDP + 15 tRNA(Val), cytoplasmic + 15 tRNA(Ile), cytoplasmic + 18 tRNA(Leu), cytoplasmic + 2 tRNA(Trp), cytoplasmic + 3 tRNA(Met), cytoplasmic + 3 tRNA(Cys), cytoplasmic + tRNA(His), cytoplasmic + 7 tRNA(Tyr), cytoplasmic + 9 tRNA(Ala), cytoplasmic + 11 tRNA(Asn), cytoplasmic + 8 tRNA(Gln), cytoplasmic + 15 tRNA(Gly), cytoplasmic + 18 tRNA(Lys), cytoplasmic + 9 tRNA(Phe), cytoplasmic + tRNA(Pro), cytoplasmic + 16 tRNA(Ser), cytoplasmic + 18 tRNA(Thr), cytoplasmic + 17 tRNA(Asp), cytoplasmic + 6 s_1583 + 13 s_1591 + KLMA 70054 peptide in the cytoplasm. r_KLMA_70054_peptide_translation, no gene assigned.
- 3515 ATP + 7030 H2O + 3515 GTP + 75 Val-tRNA(Val) + 111 Ile-tRNA(Ile) + 247 Leu-tRNA(Leu) + 7 Trp-tRNA(Trp) + 20 Met-tRNA(Met) + 7 Cys-tRNA(Cys) + 20 His-tRNA(His) + 27 Tyr-tRNA(Tyr) + 80 Ala-tRNA(Ala) + 107 Asn-tRNA(Asn) + 81 Gln-tRNA(Gln) + 29 Gly-tRNA(Gly) + 191 Lys-tRNA(Lys) + 50 Phe-tRNA(Phe) + 29 Pro-tRNA(Pro) + 177 Ser-tRNA(Ser) + 106 Thr-tRNA(Thr) + 114 Asp-tRNA(Asp) + 51 s_0428 + 228 s_0748 -> 7030 H+ + 3515 ADP + 7030 phosphate + 3515 GDP + 75 tRNA(Val), cytoplasmic + 111 tRNA(Ile), cytoplasmic + 247 tRNA(Leu), cytoplasmic + 7 tRNA(Trp), cytoplasmic + 20 tRNA(Met), cytoplasmic + 7 tRNA(Cys), cytoplasmic + 20 tRNA(His), cytoplasmic + 27 tRNA(Tyr), cytoplasmic + 80 tRNA(Ala), cytoplasmic + 107 tRNA(Asn), cytoplasmic + 81 tRNA(Gln), cytoplasmic + 29 tRNA(Gly), cytoplasmic + 191 tRNA(Lys), cytoplasmic + 50 tRNA(Phe), cytoplasmic + 29 tRNA(Pro), cytoplasmic + 177 tRNA(Ser), cytoplasmic + 106 tRNA(Thr), cytoplasmic + 114 tRNA(Asp), cytoplasmic + 51 s_1583 + 228 s_1591 + KLMA 70075 peptide in the cytoplasm. r_KLMA_70075_peptide_translation, no gene assigned.
- 441 ATP + 882 H2O + 441 GTP + 12 Val-tRNA(Val) + 26 Ile-tRNA(Ile) + 27 Leu-tRNA(Leu) + 5 Trp-tRNA(Trp) + 7 Met-tRNA(Met) + 2 Cys-tRNA(Cys) + 2 His-tRNA(His) + 17 Tyr-tRNA(Tyr) + 9 Ala-tRNA(Ala) + 8 Asn-tRNA(Asn) + 11 Gln-tRNA(Gln) + 9 Gly-tRNA(Gly) + 13 Lys-tRNA(Lys) + 19 Phe-tRNA(Phe) + 6 Pro-tRNA(Pro) + 16 Ser-tRNA(Ser) + 13 Thr-tRNA(Thr) + 7 Asp-tRNA(Asp) + 8 s_0428 + 3 s_0748 -> 882 H+ + 441 ADP + 882 phosphate + 441 GDP + 12 tRNA(Val), cytoplasmic + 26 tRNA(Ile), cytoplasmic + 27 tRNA(Leu), cytoplasmic + 5 tRNA(Trp), cytoplasmic + 7 tRNA(Met), cytoplasmic + 2 tRNA(Cys), cytoplasmic + 2 tRNA(His), cytoplasmic + 17 tRNA(Tyr), cytoplasmic + 9 tRNA(Ala), cytoplasmic + 8 tRNA(Asn), cytoplasmic + 11 tRNA(Gln), cytoplasmic + 9 tRNA(Gly), cytoplasmic + 13 tRNA(Lys), cytoplasmic + 19 tRNA(Phe), cytoplasmic + 6 tRNA(Pro), cytoplasmic + 16 tRNA(Ser), cytoplasmic + 13 tRNA(Thr), cytoplasmic + 7 tRNA(Asp), cytoplasmic + 8 s_1583 + 3 s_1591 + KLMA 70091 peptide in the cytoplasm. r_KLMA_70091_peptide_translation, no gene assigned.